Nicotinate and nicotinamide metabolism in Yarrowia lipolytica
Subsystem of v4.1.2 (Halion1/dFBA-Y.lipo), a genome-scale metabolic model of Yarrowia lipolytica. It holds 30 reactions and 20 genes.

- CMP + H2O → cytidine + phosphate in the cytoplasm. 5'-nucleotidase (CMP) (EC 3.1.3.-), encoded by YALI0F26785g. PMID 11934891, 23670538. KEGG R00511. Reaction included due to orthology and bidirectional BLAST with S. cerevisiae gene, added by getModelFromHomology
- H2O + IMP → inosine + phosphate in the cytoplasm. 5'-nucleotidase (IMP) (EC 3.1.3.99), encoded by YALI0E11913g. PMID 12735798. KEGG R01126. Reaction included due to orthology and bidirectional BLAST with S. cerevisiae gene, added by getModelFromHomology
- inosine + phosphate ⇌ alpha-D-ribose 1-phosphate + hypoxanthine in the cytoplasm. inosine phosphorylase (EC 2.4.2.1), encoded by YALI0F30129g. PMID 23670538. Reaction included due to orthology and bidirectional BLAST with S. cerevisiae gene, added by getModelFromHomology
- guanosine + phosphate ⇌ alpha-D-ribose 1-phosphate + guanine in the cytoplasm. guanosine phosphorylase (EC 2.4.2.1), encoded by YALI0F30129g. PMID 23670538. Reaction included due to orthology and bidirectional BLAST with S. cerevisiae gene, added by getModelFromHomology
- phosphate + nicotinate D-ribonucleoside ⇌ alpha-D-ribose 1-phosphate + H+ + nicotinate in the cytoplasm. purine-nucleoside phosphorylase (nicotinate) (EC 2.4.2.1), encoded by YALI0F30129g. Reaction curated by previous model reconstruction (iNL895, iYL619_PCP, etc.)
- H+ + nicotinate + PRPP → diphosphate + nicotinic acid D-ribonucleotide in the cytoplasm. NAPRtase (EC 6.3.4.21), encoded by YALI0B00220g. KEGG R01724. Reaction included due to orthology and bidirectional BLAST with S. cerevisiae gene, added by getModelFromHomology
- ATP + H+ + nicotinic acid D-ribonucleotide → deamido-NAD(+) + diphosphate in the cytoplasm. nicotinate-nucleotide adenylyltransferase (EC 2.7.7.1, 2.7.7.18), encoded by YALI0E25652g. PMID 15078171. KEGG R03005. Reaction included due to orthology and bidirectional BLAST with S. cerevisiae gene, added by getModelFromHomology
- ATP + deamido-NAD(+) + H2O + L-glutamine → AMP + diphosphate + H+ + L-glutamate + NAD in the cytoplasm. NAD synthase (EC 6.3.5.1), encoded by YALI0A20108g. PMID 12771147. Reaction included due to orthology and bidirectional BLAST with S. cerevisiae gene, added by getModelFromHomology
- H2O + UMP → phosphate + uridine in the cytoplasm. 5'-nucleotidase (UMP) (EC 3.1.3.-), encoded by YALI0F26785g. PMID 11934891, 23670538. KEGG R00963. Reaction included due to orthology and bidirectional BLAST with S. cerevisiae gene, added by getModelFromHomology
- H2O + uridine → D-ribose + uracil in the cytoplasm. uridine hydrolase (EC 3.2.2.3), encoded by YALI0F03597g. PMID 23670538. Reaction included due to orthology and bidirectional BLAST with S. cerevisiae gene, added by getModelFromHomology
- H2O + NAD → AMP + 2 H+ + NMN in the peroxisome. NAD diphosphatase (EC 3.6.1.22), encoded by YALI0F08283g. Reaction included due to orthology with S. cerevisiae gene, added by getModelFromHomology
- ATP + NAD → ADP + H+ + NADP(+) in the cytoplasm. NAD kinase (EC 2.7.1.23, 2.7.1.86), encoded by YALI0E23991g or YALI0E27874g. PMID 15978040. KEGG R00104.
- H2O + NADP(+) + succinic semialdehyde → 2 H+ + NADPH + succinate in the cytoplasm. succinate-semialdehyde dehydrogenase (NADP) (EC 1.2.1.16), encoded by YALI0F26191g. PMID 11031268. KEGG R00714. Reaction included due to bidirectional BLAST with S. cerevisiae gene, added by getModelFromHomology
- ATP + NAD → ADP + H+ + NADP(+) in the mitochondrion. NAD kinase (EC 2.7.1.23, 2.7.1.86), encoded by YALI0E17963g or YALI0E23991g or YALI0E27874g. PMID 15978040. KEGG R00104.
- H2O + NAD → ADP-ribose + H+ + nicotinamide in the nucleus. NAD nucleosidase nuclear (EC 3.5.1.-), encoded by YALI0C23034g or YALI0F11583g. PMID 17482543. KEGG R00102. Reaction included due to orthology and bidirectional BLAST with S. cerevisiae gene, added by getModelFromHomology
- ATP + deamido-NAD(+) + H2O + L-glutamine ⇌ AMP + diphosphate + H+ + L-glutamate + NAD in the nucleus. NAD synthase (EC 6.3.5.1), encoded by YALI0A20108g. PMID 12771147. Reaction included due to orthology and bidirectional BLAST with S. cerevisiae gene, added by getModelFromHomology
- ATP + NADH → ADP + H+ + NADPH in the cytoplasm. NADH kinase (EC 2.7.1.23, 2.7.1.86), encoded by YALI0E23991g or YALI0E27874g. PMID 15978040. KEGG R00105.
- ATP + NADH → ADP + H+ + NADPH in the mitochondrion. NADH kinase mitochondrial (EC 2.7.1.23, 2.7.1.86), encoded by YALI0E17963g or YALI0E23991g or YALI0E27874g. PMID 15978040. KEGG R00105.
- H+ + nicotinate + PRPP → diphosphate + nicotinic acid D-ribonucleotide in the mitochondrion. NAPRtase (EC 6.3.4.21), encoded by YALI0B00220g. KEGG R01724. Reaction included due to orthology and bidirectional BLAST with S. cerevisiae gene, added by getModelFromHomology
- ATP + H+ + NMN → diphosphate + NAD in the nucleus. nicotinamide-nucleotide adenylyltransferase (EC 2.7.7.1, 2.7.7.18), encoded by YALI0E25652g. PMID 15078171. KEGG R00137. Reaction included due to orthology and bidirectional BLAST with S. cerevisiae gene, added by getModelFromHomology
- 2 H+ + PRPP + quinolinate → CO2 + diphosphate + nicotinic acid D-ribonucleotide in the cytoplasm. nicotinate-nucleotide diphosphorylase (carboxylating) (EC 2.4.2.19), encoded by YALI0E07073g. KEGG R03348. Reaction included due to bidirectional BLAST with S. cerevisiae gene, added by getModelFromHomology
- 2 H+ + PRPP + quinolinate → CO2 + diphosphate + nicotinic acid D-ribonucleotide in the mitochondrion. nicotinate-nucleotide diphosphorylase (carboxylating) (EC 2.4.2.19), encoded by YALI0E07073g. KEGG R03348. Reaction included due to bidirectional BLAST with S. cerevisiae gene, added by getModelFromHomology
- guanosine + phosphate ⇌ alpha-D-ribose 1-phosphate + guanine in the mitochondrion. guanosine phosphorylase (EC 2.4.2.1), encoded by YALI0F30129g. PMID 23670538. Reaction included due to orthology and bidirectional BLAST with S. cerevisiae gene, added by getModelFromHomology
- H2O + nicotinamide → ammonium + nicotinate in the cytoplasm. nicotinamidase (EC 3.5.1.19), encoded by YALI0A21153g. Reaction included due to orthology and bidirectional BLAST with S. cerevisiae gene, added by getModelFromHomology
- ATP + H+ + NMN → diphosphate + NAD in the cytoplasm. nicotinamide-nucleotide adenylyltransferase (EC 2.7.7.1, 2.7.7.18), encoded by YALI0E25652g. PMID 15078171. KEGG R00137. Reaction included due to orthology and bidirectional BLAST with S. cerevisiae gene, added by getModelFromHomology
- nicotinamide ribose + phosphate → alpha-D-ribose 1-phosphate + H+ + nicotinamide in the cytoplasm. purine-nucleoside phosphorylase (EC 2.4.2.1, 2.4.2.28, 3.2.2.3), encoded by YALI0F03597g and YALI0B13420g and YALI0F30129g. PMID 17482543. Reaction included due to orthology and bidirectional BLAST with S. cerevisiae gene, added by getModelFromHomology
- ATP + nicotinamide ribose → ADP + H+ + NMN in the cytoplasm. ribosylnicotinamide kinase (EC 2.7.1.173, 2.7.1.22), encoded by YALI0B14729g. PMID 15137942. KEGG R02324. Reaction included due to orthology with S. cerevisiae gene, added by getModelFromHomology
- H2O + NMN → nicotinamide ribose + phosphate in the cytoplasm. nucleotidase (NMN) (EC 3.1.3.5), encoded by YALI0A08217g or YALI0C19866g. Reaction curated by previous model reconstruction (iNL895, iYL619_PCP, etc.)
- H2O + nicotinate D-ribonucleotide → phosphate + nicotinate D-ribonucleoside in the cytoplasm. nucleotidase (nicotinate D-ribonucleotide) (EC 3.1.3.5), encoded by YALI0A08217g or YALI0C19866g. Reaction curated by previous model reconstruction (iNL895, iYL619_PCP, etc.)
- ATP + nicotinate D-ribonucleoside → ADP + H+ + nicotinate D-ribonucleotide in the cytoplasm. nicotinate riboside kinase (EC 2.7.1.22), encoded by YALI0B14729g. Reaction curated by previous model reconstruction (iNL895, iYL619_PCP, etc.)

Genes: YALI0F26785g, YALI0E11913g, YALI0F08283g, YALI0E23991g, YALI0E27874g, YALI0E17963g, YALI0C23034g, YALI0F11583g, YALI0A20108g, YALI0B00220g, YALI0A21153g, YALI0E25652g, YALI0E07073g, YALI0F03597g, YALI0B13420g, YALI0F30129g, YALI0B14729g, YALI0F26191g, YALI0A08217g, YALI0C19866g